One carbon pool by folate in Latilactobacillus sakei
Subsystem of Lactobacillus sakei strain RI-404 (Tjmoutinho/Lactobacillus), a genome-scale metabolic model of Latilactobacillus sakei. It holds 10 reactions and 8 genes.
The model file names no subsystems; reactions are grouped by the subsystem or pathway that their identifiers have in BiGG, VMH, KEGG or MetaCyc, so a group may be only a fragment of its pathway.

- NADP + 5-10-Methylenetetrahydrofolate <=> NADPH + 5-10-Methenyltetrahydrofolate in the cytosol. 5,10-methylenetetrahydrofolate:NADP+ oxidoreductase (EC 1.5.1.5), encoded by 1599__SBML_DOT(SBML_DOT__peg_._262 and 1599__SBML_DOT(SBML_DOT__peg_._262.
- H2O + 5-10-Methenyltetrahydrofolate <=> H+ + 10-Formyltetrahydrofolate in the cytosol. 5,10-Methenyltetrahydrofolate 5-hydrolase(decyclizing) (EC 3.5.4.9), encoded by 1599__SBML_DOT(SBML_DOT__peg_._1693 or (1599__SBML_DOT(SBML_DOT__peg_._262 and 1599__SBML_DOT(SBML_DOT__peg_._262).
- ATP + Formate + Tetrahydrofolate <=> ADP + Phosphate + 10-Formyltetrahydrofolate in the cytosol. Formate:tetrahydrofolate ligase (ADP-forming) (EC 6.3.4.3), encoded by 1599__SBML_DOT(SBML_DOT__peg_._1693.
- 2 H+ + Tetrahydrofolate + N-Formyl-GAR <=> H2O + 5-10-Methenyltetrahydrofolate + GAR in the cytosol. rxn03005 (EC 2.1.2.2), encoded by 1599__SBML_DOT(SBML_DOT__peg_._249.
- H2O + 5-10-Methenyltetrahydrofolate <=> H+ + 5-Formyltetrahydrofolate in the cytosol. S-Aminomethyldihydrolipoylprotein:(6S)-tetrahydrofolate aminomethyltransferase (ammonia-forming) (EC 2.1.2.10), encoded by 1599__SBML_DOT(SBML_DOT__peg_._249.
- L-Glutamate + 5-Formyltetrahydrofolate <=> H+ + Tetrahydrofolate + N-Formyl-L-glutamate in the cytosol. 5-Formyltetrahydrofolate:L-glutamate N-formiminotransferase (EC 2.1.2.5), encoded by 1599__SBML_DOT(SBML_DOT__peg_._275.
- NADP + Tetrahydrofolate <=> NADPH + H+ + Dihydrofolate in the cytosol. 5,6,7,8-Tetrahydrofolate:NADP+ oxidoreductase (EC 1.5.1.3), encoded by 1599__SBML_DOT(SBML_DOT__peg_._1363 or 1599__SBML_DOT(SBML_DOT__peg_._1891.
- NADP + Dihydrofolate <=> NADPH + H+ + Folate in the cytosol. Dihydrofolate:NADP+ oxidoreductase (EC 1.5.1.3), encoded by 1599__SBML_DOT(SBML_DOT__peg_._1363 or 1599__SBML_DOT(SBML_DOT__peg_._1891.
- ATP + 5-Formyltetrahydrofolate => ADP + Phosphate + 5-10-Methenyltetrahydrofolate in the cytosol. 5-Formyltetrahydrofolate cyclo-ligase (ADP-forming) (EC 6.3.3.2), encoded by 1599__SBML_DOT(SBML_DOT__peg_._1561.
- NADPH + H+ + 5-10-Methylenetetrahydrofolate => NADP + 5-Methyltetrahydrofolate in the cytosol. 5-methyltetrahydrofolate:NADP+ oxidoreductase (EC 1.5.1.20), no gene assigned.

Genes: 1599__SBML_DOT, SBML_DOT__peg_._262, SBML_DOT__peg_._275, SBML_DOT__peg_._1693, SBML_DOT__peg_._1561, SBML_DOT__peg_._249, SBML_DOT__peg_._1363, SBML_DOT__peg_._1891